Tetrahydrobiopterin metabolism in Salmonella enterica subsp enterica serovar Agona str 35 H 08
Subsystem of AGORA2 Salmonella enterica subsp enterica serovar Agona str 35 H 08, a genome-scale metabolic model of Salmonella enterica subsp enterica serovar Agona str 35 H 08, version 2.01. It holds 3 reactions and 2 genes.

reaction | equation | compartment | EC | gene rule | PMID
6, 7-Dihydropteridine Reductase | 6,7-dihydrobiopterin + H+ + NADH -> NAD+ + 5,6,7,8-tetrahydrobiopterin | cytosol | 1.5.1.34 | SA35_RS12790 | -
GTP Cyclohydrolase I | GTP + H2O -> 7,8-dihydroneopterin 3-triphosphate(4-) + Formate + H+ | cytosol | 3.5.4.16 | 1265669.3.2688_1.peg | -
NADPH:6, 7-Dihydropteridine Oxidoreductase Ec:1.5.1.34 | 6,7-dihydrobiopterin + H+ + NADPH -> NADP+ + 5,6,7,8-tetrahydrobiopterin | cytosol | - | SA35_RS12790 | -